1529.18 (emmamglass/ProbioticsAndWomensHealth): Glutathione metabolism
Organism: Clostridium cadaveris
4 reactions and 9 genes.
The model file names no subsystems; reactions are grouped by the subsystem or pathway that their identifiers have in BiGG, VMH, KEGG or MetaCyc, so a group may be only a fragment of its pathway.
Identifiers like cby:CLM_3264 are KEGG genes, often of other species, which seem to stand in for this genome's matching genes.

reaction | equation | compartment | EC | gene rule | PMID
rxn31689_c: Cytosol Aminopeptidase | R-S-Cysteinylglycine + H2O <=> R-S-Alanine + Glycine | cytosol | 3.4.11.1, 3.4.11.2, 3.4.11.23 | cby:CLM_3264 or nit:NAL212_2064 or cle:Clole_3040 or csep:CP523_10565 or meg:DKB62_06195 or tav:G4V39_07670 | -
rxn32991_c: L-cysteinylglycine dipeptidase | Cys-Gly + H2O <=> Glycine + L-Cysteine | cytosol | 3.4.11.1, 3.4.11.2, 3.4.11.23 | cby:CLM_3264 or nit:NAL212_2064 or cle:Clole_3040 or csep:CP523_10565 or meg:DKB62_06195 or tav:G4V39_07670 | -
rxn33349_c: GLUTATHIONE PEROXIDASE 6 | H2O2 + 2 GSH => 2 H2O + Oxidized glutathione | cytosol | 1.11.1.9 | psor:RSJ16_09230 or hax:BALOs_1376 | -
rxn32133_c: Glutathione Reductase (Nadph) | NADPH + H+ + Oxidized glutathione <=> NADP + 2 GSH | cytosol | 1.6.4.2, 1.8.1.7 | llm:llmg_2331 | -